Enterobacter-Hormaechei (paromita98/RECONSTRUCTION-OF-GENOME-SCALE-METABOLIC-MODEL): phytate degradation I
Organism: Enterobacter hormaechei
4 reactions and 3 genes.

- H2O + Phytate → Phosphate + H+ + Inositol 1,2,4,5,6-pentakisphosphate in the cytosol. myo-Inositol-hexakisphosphate 3-phosphohydrolase (EC 3.1.3.8), encoded by NZ_CP035385_1_1630679_1631860.
- H2O + Phytate → Phosphate + H+ + Inositol 1,2,3,5,6-pentakisphosphate in the cytosol. myo-inositol-hexakisphosphate 4-phosphohydrolase (EC 3.1.3.62, 3.1.3.26), encoded by NZ_CP035385_1_1630610_1631854 or NZ_CP035385_1_1901112_1899562.
- H2O + Phytate → Phosphate + H+ + Inositol 1,3,4,5,6-pentakisphosphate in the cytosol. 3-phytase, extracellular (EC 3.1.3.8), encoded by NZ_CP035385_1_1630679_1631860.
- H2O + Phytate → Phosphate + 6 H+ + (1R,2R,3S,4R,5S,6S)-6-hydroxycyclohexane-1,2,3,4,5-pentayl pentakis(phosphate) in the cytosol. myo-inositol-hexakisphosphate 4-phosphohydrolase (EC 3.1.3.62, 3.1.3.26), encoded by NZ_CP035385_1_1630610_1631854 or NZ_CP035385_1_1901112_1899562.

Genes: NZ_CP035385_1_1630679_1631860, NZ_CP035385_1_1630610_1631854, NZ_CP035385_1_1901112_1899562